One subsystem of AGORA2 Streptococcus mutans OMZ175, a genome-scale metabolic model of Streptococcus mutans OMZ175, version 2.01: 8 reactions and 9 genes.

1. (5-Glutamyl)-peptide:amino-acid 5-glutamyltransferase, EC 2.3.2.2
   L-3-Cyanoalanine + L-glutamate + H+ ⇌ gamma-Glutamyl-beta-cyanoalanine + H2O  (cytosol)
   Genes: SMU109_RS01975

2. (5-Glutamyl)-peptide:amino-acid 5-glutamyltransferase, EC 2.3.2.2
   L-3-Cyanoalanine + L-glutamate + 2 H+ → gamma-Glutamyl-3-aminopropiononitrile + CO2 + H2O  (cytosol)
   Genes: SMU109_RS01975

3. Alanyl Aminopeptidase (Cys-Gly), EC 3.4.11.1, 3.4.11.2, 3.4.11.23, 3.4.13.-, 3.4.13.18
   L-cysteinylglycine + H2O → L-cysteine + Glycine  (cytosol)
   Genes: (SMU109_RS03165 or I6L88_RS01955) or SMU109_RS02305 or SMU109_RS09335

4. Gamma-Glutamylcysteine Synthetase, EC 6.3.2.2
   ATP + L-cysteine + L-glutamate → ADP + gamma-L-Glutamyl-L-cysteine + H+ + phosphate  (cytosol)
   Genes: SMU109_RS01235

5. Glutathione Synthetase, EC 6.3.2.3
   ATP + gamma-L-Glutamyl-L-cysteine + Glycine → ADP + Reduced glutathione + H+ + phosphate  (cytosol)
   Genes: SMU109_RS01235

6. glutathione disulfide reductase, EC 1.8.1.7
   2 Reduced glutathione + NADP+ ⇌ Oxidized glutathione + H+ + NADPH  (cytosol)
   Genes: WP_002270678.1 or SMU109_RS04400

7. Gamma-glutamyltransferase, EC 2.3.2.2
   L-cysteinylglycine + L-glutamate → Reduced glutathione + H2O  (cytosol)
   Genes: SMU109_RS01975

8. trypanothione:hydroperoxide oxidoreductase
   N1,N8-Bis(glutathionyl)spermidine + Hydroperoxide ⇌ H2O + ROH + Trypanothione disulfide  (cytosol)
   Genes: ahpC

Subsystem: Glutathione metabolism